One subsystem of unknown_taxon_SEED_model (freiburgermsu/CommScores), a genome-scale metabolic model of an organism or community that the file does not name: 12 reactions and 28 genes.
The model file names no subsystems; reactions are grouped by the subsystem or pathway that their identifiers have in BiGG, VMH, KEGG or MetaCyc, so a group may be only a fragment of its pathway.

- H2O + NAD + L-Lactaldehyde ⇌ NADH + 2 H+ + L-Lactate in the cytosol. (S)-lactaldehyde:NAD+ oxidoreductase (EC 1.2.1.-, 1.2.1.21, 1.2.1.22), encoded by PAg1_S5_assembly.RAST.CDS.1254.
- 2 Cytochrome c3+ + L-Lactate → Pyruvate + 2 H+ + 2 Cytochrome c2+ in the cytosol. (S)-Lactate:ferricytochrome-c 2-oxidoreductase (EC 1.1.2.3), encoded by PAg1_S5_assembly.RAST.CDS.67.
- H2O + ATP + Pyruvate → Phosphate + AMP + Phosphoenolpyruvate + 3 H+ in the cytosol. ATP:pyruvate,water phosphotransferase (EC 2.7.9.2), encoded by PAg1_S5_assembly.RAST.CDS.988 or PAg1_S5_assembly.RAST.CDS.988_mRNA.
- Phosphate + Oxaloacetate + H+ ⇌ H2O + CO2 + Phosphoenolpyruvate in the cytosol. phosphate oxaloacetate carboxy lyase adding phosphatephosphoenolpyruvate forming (EC 4.1.1.31), encoded by PAg1_S5_assembly.RAST.CDS.4282 or PAg1_S5_assembly.RAST.CDS.4282_mRNA.
- NAD + D-Lactate ⇌ NADH + Pyruvate + H+ in the cytosol. Lactate NAD plus oxidoreductase (EC 1.1.1.28), encoded by PAg1_S5_assembly.RAST.CDS.1289 or PAg1_S5_assembly.RAST.CDS.1289_mRNA or PAg1_S5_assembly.RAST.CDS.477 or PAg1_S5_assembly.RAST.CDS.477_mRNA.
- CoA + Pyruvate → Acetyl-CoA + Formate in the cytosol. Acetyl-CoA:formate C-acetyltransferase (EC 2.3.1.54), encoded by PAg1_S5_assembly.RAST.CDS.584 or PAg1_S5_assembly.RAST.CDS.584_mRNA.
- H2O + Acetyl-CoA + Glyoxalate → CoA + H+ + L-Malate in the cytosol. acetyl CoA glyoxylate C acetyltransferase thioester hydrolysing carboxymethyl forming (EC 2.3.3.9, 4.1.3.2), encoded by PAg1_S5_assembly.RAST.CDS.2024 or PAg1_S5_assembly.RAST.CDS.2024_mRNA.
- FAD + H+ + L-Malate ⇌ Oxaloacetate + FADH2 in the cytosol. (S)-Malate:(acceptor) oxidoreductase (EC 1.1.5.4), encoded by PAg1_S5_assembly.RAST.CDS.2524 or PAg1_S5_assembly.RAST.CDS.2524_mRNA or PAg1_S5_assembly.RAST.CDS.3444 or PAg1_S5_assembly.RAST.CDS.3444_mRNA.
- NAD + L-Malate → NADH + CO2 + Pyruvate in the cytosol. S malate NAD plus oxidoreductase decarboxylating (EC 1.1.1.38, 1.1.1.39), encoded by PAg1_S5_assembly.RAST.CDS.2715 or PAg1_S5_assembly.RAST.CDS.2715_mRNA.
- H2O + Acetylphosphate → Phosphate + Acetate + H+ in the cytosol. Acetyl phosphate phosphohydrolase (EC 3.6.1.7), encoded by PAg1_S5_assembly.RAST.CDS.642 or PAg1_S5_assembly.RAST.CDS.642_mRNA.
- H2O + (R)-S-Lactoylglutathione → GSH + H+ + D-Lactate in the cytosol. S Lactoylglutathione hydrolase (EC 3.1.2.6), encoded by PAg1_S5_assembly.RAST.CDS.3 or PAg1_S5_assembly.RAST.CDS.3_mRNA or PAg1_S5_assembly.RAST.CDS.4160 or PAg1_S5_assembly.RAST.CDS.4160_mRNA.
- (R)-S-Lactoylglutathione ⇌ GSH + 2-Oxopropanal in the cytosol. S Lactoylglutathione methylglyoxal lyase isomerizing (EC 4.4.1.5), encoded by PAg1_S5_assembly.RAST.CDS.1013 or PAg1_S5_assembly.RAST.CDS.1013_mRNA.

Genes: PAg1_S5_assembly.RAST.CDS.2524, PAg1_S5_assembly.RAST.CDS.2524_mRNA, PAg1_S5_assembly.RAST.CDS.3444, PAg1_S5_assembly.RAST.CDS.3444_mRNA, PAg1_S5_assembly.RAST.CDS.988, PAg1_S5_assembly.RAST.CDS.988_mRNA, PAg1_S5_assembly.RAST.CDS.4282, PAg1_S5_assembly.RAST.CDS.4282_mRNA, PAg1_S5_assembly.RAST.CDS.1289, PAg1_S5_assembly.RAST.CDS.1289_mRNA, PAg1_S5_assembly.RAST.CDS.477, PAg1_S5_assembly.RAST.CDS.477_mRNA, PAg1_S5_assembly.RAST.CDS.67, PAg1_S5_assembly.RAST.CDS.1254, PAg1_S5_assembly.RAST.CDS.2715, PAg1_S5_assembly.RAST.CDS.2715_mRNA, PAg1_S5_assembly.RAST.CDS.642, PAg1_S5_assembly.RAST.CDS.642_mRNA, PAg1_S5_assembly.RAST.CDS.3, PAg1_S5_assembly.RAST.CDS.3_mRNA, PAg1_S5_assembly.RAST.CDS.4160, PAg1_S5_assembly.RAST.CDS.4160_mRNA, PAg1_S5_assembly.RAST.CDS.584, PAg1_S5_assembly.RAST.CDS.584_mRNA, PAg1_S5_assembly.RAST.CDS.2024, PAg1_S5_assembly.RAST.CDS.2024_mRNA, PAg1_S5_assembly.RAST.CDS.1013, PAg1_S5_assembly.RAST.CDS.1013_mRNA

Subsystem: Pyruvate metabolism